One subsystem of output_pathwaytools_IAI1 (PaulineGHG/aucomana), a genome-scale metabolic model of an organism or community that the file does not name: 7 reactions and 8 genes.

1. homocysteine-N5-methyltetrahydrofolate transmethylase, B12-dependent
   L-homocysteine + a 5-methyltetrahydrofolate → L-methionine + a tetrahydrofolate  (cytosol)
   Genes: ECIAI1_4241

2. aminomethyltransferase, tetrahydrofolate-dependent
   glycine + a tetrahydrofolate + NAD+ ⇌ a 5,10-methylenetetrahydrofolate + ammonium + CO2 + NADH  (cytosol)
   Genes: (ECIAI1_3022) or (ECIAI1_3024)

3. serine hydroxymethyltransferase
   L-serine + a tetrahydrofolate ⇌ a 5,10-methylenetetrahydrofolate + glycine + H2O  (cytosol)
   Genes: ECIAI1_2604

4. bifunctional 5,10-methylene-tetrahydrofolate dehydrogenase and 5,10-methylene-tetrahydrofolate cyclohydrolase
   a 5,10-methylenetetrahydrofolate + NADP+ ⇌ a 5,10-methenyltetrahydrofolate + NADPH  (cytosol)
   Genes: ECIAI1_0531

5. bifunctional 5,10-methylene-tetrahydrofolate dehydrogenase and 5,10-methylene-tetrahydrofolate cyclohydrolase
   a 5,10-methenyltetrahydrofolate + H2O ⇌ an N10-formyltetrahydrofolate + H+  (cytosol)
   Genes: ECIAI1_0531

6. thymidylate synthetase
   a 5,10-methylenetetrahydrofolate + dUMP → dTMP + a 7,8-dihydrofolate  (cytosol)
   Genes: ECIAI1_2935

7. dihydrofolate reductase isozyme
   a 7,8-dihydrofolate + NADPH + H+ → a tetrahydrofolate + NADP+  (cytosol)
   Genes: (ECIAI1_1656) or (ECIAI1_0050)

Subsystem: N10-formyl-tetrahydrofolate biosynthesis